Cardiolipin Biosynthesis CL(i-16:0/17:0/i-21:0/i-21:0) (PW239747)

Organism: Homo sapiens
Category: Metabolic

Description
Cardiolipin (CL) is an important component of the inner mitochondrial membrane where it constitutes about 20% of the total lipid composition. It is essential for the optimal function of numerous enzymes that are involved in mitochondrial energy metabolism (Wikipedia). Cardiolipin biosynthesis occurs mainly in the mitochondria, but there also exists an alternative synthesis route for CDP-diacylglycerol that takes place in the endoplasmic reticulum. This second route may supplement this pathway. All membrane-localized enzymes are coloured dark green in the image. First, dihydroxyacetone phosphate (or glycerone phosphate) from glycolysis is used by the cytosolic enzyme glycerol-3-phosphate dehydrogenase [NAD(+)] to synthesize sn-glycerol 3-phosphate. Second, the mitochondrial outer membrane enzyme glycerol-3-phosphate acyltransferase esterifies an acyl-group to the sn-1 position of sn-glycerol 3-phosphate to form 1-acyl-sn-glycerol 3-phosphate (lysophosphatidic acid or LPA). Third, the enzyme 1-acyl-sn-glycerol-3-phosphate acyltransferase converts LPA into phosphatidic acid (PA or 1,2-diacyl-sn-glycerol 3-phosphate) by esterifying an acyl-group to the sn-2 position of the glycerol backbone. PA is then transferred to the inner mitochondrial membrane to continue cardiolipin synthesis. Fourth, magnesium-dependent phosphatidate cytidylyltransferase catalyzes the conversion of PA into CDP-diacylglycerol. Fifth, CDP-diacylglycerol--glycerol-3-phosphate 3-phosphatidyltransferase synthesizes phosphatidylglycerophosphate (PGP). Sixth, phosphatidylglycerophosphatase and protein-tyrosine phosphatase dephosphorylates PGP to form phosphatidylglycerol (PG). Last, cardiolipin synthase catalyzes the synthesis of cardiolipin by transferring a phosphatidyl group from a second CDP-diacylglycerol to PG. It requires a divalent metal cation cofactor.

Reactions among these elements
1. Dihydroxyacetone phosphate + NADH => Glycerol 3-phosphate + NAD; enzyme: Glycerol-3-phosphate dehydrogenase [NAD(+)], cytoplasmic (GPD1)

Proteins
Glycerol-3-phosphate dehydrogenase [NAD(+)], cytoplasmic (GPD1, P21695); 1-Acyl-sn-glycerol-3-phosphate acyltransferase epsilon (AGPAT5, Q9NUQ2); Phosphatidate cytidylyltransferase 2 (CDS2, O95674); CDP-diacylglycerol--glycerol-3-phosphate 3-phosphatidyltransferase, mitochondrial (PGS1, Q32NB8); Phosphatidylglycerophosphatase and protein-tyrosine phosphatase 1 (PTPMT1, Q8WUK0); Cardiolipin synthase (CRLS1, Q9UJA2); Glycerol-3-phosphate acyltransferase

Genes in the diagram
GPAM

Metabolites
CDP-DG(i-21:0/i-21:0); Coenzyme A; Cytidine monophosphate; Cytidine triphosphate; Dihydroxyacetone phosphate; Glycerol 3-phosphate; Heptadecanoyl-CoA; Hydrogen Ion; Isohexadecanoyl-CoA; NAD; NADH; PG(16:0/16:0); Phosphate; Pyrophosphate; Water

References
PMID 16678169, PMID 21173190, PMID 22409430, PMID 18238778, PMID 16460752